One subsystem of SRR9206118.asm1 (Gibbons-Lab/2021_microbiome_course_data), a genome-scale metabolic model of an organism or community that the file does not name: 30 reactions and 20 genes.
The model file names no subsystems; reactions are grouped by the subsystem or pathway that their identifiers have in BiGG, VMH, KEGG or MetaCyc, so a group may be only a fragment of its pathway.

1. 4-aminobutyrate transaminase, EC 2.6.1.19
   4-Aminobutanoate + 2-Oxoglutarate -> L-Glutamate + Succinic semialdehyde  (cytosol)
   Genes: k141_35_75
   Rhea 23352, 23353; KEGG R01648; MetaNetX MNXR95186

2. Acetylornithine transaminase, EC 2.6.1.11
   N2-Acetyl-L-ornithine + 2-Oxoglutarate <-> N-Acetyl-L-glutamate 5-semialdehyde + L-Glutamate  (cytosol)
   Genes: k141_35_75
   Rhea 18049, 18050; KEGG R02283; MetaNetX MNXR95388

3. N-acetyl-g-glutamyl-phosphate reductase, EC 1.2.1.38
   N-Acetyl-L-glutamate 5-semialdehyde + NADP+ + Phosphate <-> N-Acetyl-L-glutamyl 5-phosphate + H+ + NADPH  (cytosol)
   Genes: k141_35_76
   Rhea 21588, 21589; KEGG R03443; MetaNetX MNXR95530

4. N-acetylornithine deacetylase
   N-Acetyl-L-glutamate 5-semialdehyde + H2O -> Acetate + L-Glutamate 5-semialdehyde  (cytosol)
   Genes: k141_62_4
   Rhea 30503, 30504; MetaNetX MNXR101860

5. L-glutamate 5-semialdehyde dehydratase (spontaneous)
   L-Glutamate 5-semialdehyde -> 1-Pyrroline-5-carboxylate + H2O + H+  (cytosol)
   Genes: none (spontaneous)
   Rhea 28234, 28235; KEGG R03314; MetaNetX MNXR99897

6. Pyrroline-5-carboxylate reductase, EC 1.5.1.2
   1-Pyrroline-5-carboxylate + 2 H+ + NADPH -> NADP+ + L-Proline  (cytosol)
   Genes: k141_35_74 or k141_69_10
   Rhea 14109, 14110; KEGG R01251; MetaNetX MNXR102302

7. Pyrroline-5-carboxylate reductase(nadh), EC 1.5.1.2, 1.5.99.8
   1-Pyrroline-5-carboxylate + 2 H+ + NADH -> NAD+ + L-Proline  (cytosol)
   Genes: k141_35_74 or k141_69_10
   Rhea 14105, 14106; KEGG R01248; MetaNetX MNXR102303

8. Ornithine transaminase, EC 2.6.1.13
   2-Oxoglutarate + Ornithine <-> L-Glutamate 5-semialdehyde + L-Glutamate  (cytosol)
   Genes: k141_35_75
   Rhea 25160, 25161; KEGG R00667; MetaNetX MNXR102220

9. Glutamate 5-kinase, EC 2.7.2.11
   ATP + L-Glutamate -> ADP + L-Glutamate 5-phosphate  (cytosol)
   Genes: k141_153_12 or k141_153_13
   Rhea 14877, 14878; KEGG R00239; MetaNetX MNXR100277

10. Glutamate-5-semialdehyde dehydrogenase, EC 1.2.1.41
   L-Glutamate 5-phosphate + H+ + NADPH -> L-Glutamate 5-semialdehyde + NADP+ + Phosphate  (cytosol)
   Genes: k141_153_12
   Rhea 19541, 19542; KEGG R03313; MetaNetX MNXR99896

11. Glutamate 5 semialdehyde dehydrogenase, EC 1.2.1.41
   L-Glutamate 5-phosphate + H+ + NADH -> L-Glutamate 5-semialdehyde + NAD+ + Phosphate  (cytosol)
   Genes: k141_153_12
   MetaNetX MNXR99898

12. Acetylglutamate kinase, EC 2.7.2.8
   N-Acetyl-L-glutamate + ATP -> N-Acetyl-L-glutamyl 5-phosphate + ADP  (cytosol)
   Genes: k141_151_8
   Rhea 14629, 14630; KEGG R02649; MetaNetX MNXR95256

13. Acetylornithine deacetylase, EC 3.5.1.14, 3.5.1.16
   N2-Acetyl-L-ornithine + H2O -> Acetate + Ornithine  (cytosol)
   Genes: k141_62_4
   Rhea 15941, 15942; KEGG R00669; MetaNetX MNXR95377

14. Ornithine carbamoyltransferase, EC 2.1.3.3
   Carbamoyl phosphate + Ornithine <-> L-Citrulline + H+ + Phosphate  (cytosol)
   Genes: k141_153_11
   Rhea 19513, 19514; KEGG R01398; MetaNetX MNXR102137

15. Argininosuccinate synthase, EC 6.3.4.5
   L-Aspartate + ATP + L-Citrulline -> AMP + N(omega)-(L-Arginino)succinate + H+ + Diphosphate  (cytosol)
   Genes: k141_153_27 or k141_35_77
   Rhea 10932, 10933; KEGG R01954; MetaNetX MNXR138060

16. Argininosuccinate lyase, EC 4.3.2.1
   N(omega)-(L-Arginino)succinate <-> L-Arginine + Fumarate  (cytosol)
   Genes: k141_153_27
   Rhea 24020, 24021; KEGG R01086; MetaNetX MNXR138059

17. Arginine decarboxylase, EC 4.1.1.19
   L-Arginine + H+ -> Agmatine + CO2  (cytosol)
   Genes: k141_151_7
   Rhea 17641, 17642; KEGG R00566; MetaNetX MNXR95940

18. L Arginine pyruvate transaminase, EC 2.6.1.84
   L-Arginine + Pyruvate <-> 2-Oxoarginine + L-Alanine  (cytosol)
   Genes: k141_78_12
   Rhea 13833, 13834; KEGG R08197; MetaNetX MNXR96038

19. Aminopeptidase (pro-gly)
   H2O + L-Prolinylglycine -> Glycine + L-Proline  (cytosol)
   Genes: k141_122_26 or k141_131_5
   Rhea 28799, 28800; MetaNetX MNXR95829

20. Arginine decarboxylase, EC 4.1.1.19
   L-Arginine + H+ -> Agmatine + CO2  (periplasm)
   Genes: k141_151_7
   Rhea 17641, 17642; KEGG R00566; MetaNetX MNXR95940

21. Carbamoyl-phosphate synthase (glutamine-hydrolysing), EC 6.3.5.5
   2 ATP + L-Glutamine + H2O + Bicarbonate -> 2 ADP + Carbamoyl phosphate + L-Glutamate + 2 H+ + Phosphate  (cytosol)
   Genes: k141_138_21 or k141_138_22 or (k141_138_21 and k141_138_22) or (k141_138_21 and k141_75_20)
   Rhea 18633, 18634; KEGG R00575; MetaNetX MNXR96485

22. L hydroxyproline reductase  NAD, EC 1.5.1.12, 1.5.1.2
   L 1 Pyrroline 3 hydroxy 5 carboxylate + 2 H+ + NADH -> Trans 4 Hydroxy L proline + NAD+  (cytosol)
   Genes: k141_69_10
   KEGG R03291; MetaNetX MNXR100698

23. L hydroxyproline reductase  NADP, EC 1.5.1.12, 1.5.1.2
   L 1 Pyrroline 3 hydroxy 5 carboxylate + 2 H+ + NADPH <-> Trans 4 Hydroxy L proline + NADP+  (cytosol)
   Genes: k141_69_10
   KEGG R03293; MetaNetX MNXR100699

24. 5-methylthioribose kinase, EC 2.7.1.100
   5-Methylthio-D-ribose + ATP -> 5-Methylthio-5-deoxy-D-ribose 1-phosphate + ADP + H+  (cytosol)
   Rhea 22312, 22313; KEGG R04143; MetaNetX MNXR101760

25. 5-methylthioribose-1-phosphate isomerase, EC 5.3.1.23
   5-Methylthio-5-deoxy-D-ribose 1-phosphate <-> 5-Methylthio-5-deoxy-D-ribulose 1-phosphate  (cytosol)
   Rhea 19989, 19990; KEGG R04420; MetaNetX MNXR101759

26. 5-Methylthio-5-deoxy-D-ribulose 1-phosphate dehydratase, EC 4.2.1.109
   5-Methylthio-5-deoxy-D-ribulose 1-phosphate -> 2,3-diketo-5-methylthio-1-phosphopentane + H2O  (cytosol)
   Rhea 15549, 15550; KEGG R07392; MetaNetX MNXR125830

27. PY5CCR
   L 1 Pyrroline 3 hydroxy 5 carboxylate + NADH + 2 H+ -> Trans 4 Hydroxy L proline + NAD+  (cytosol)
   Genes: k141_69_10

28. PY5CCR2
   L 1 Pyrroline 3 hydroxy 5 carboxylate + NADPH + 2 H+ -> Trans 4 Hydroxy L proline + NADP+  (cytosol)
   Genes: k141_69_10

29. PY5CDHE
   L 1 Pyrroline 3 hydroxy 5 carboxylate + 2 H2O + NADP+ -> L erythro 4 Hydroxyglutamate + H+ + NADPH  (cytosol)

30. L erythro 4 Hydroxyglutamate2 oxoglutarate aminotransferase, EC 2.6.1.23
   2-Oxoglutarate + L erythro 4 Hydroxyglutamate -> 4 Hydroxy 2 oxoglutarate + L-Glutamate  (cytosol)
   Genes: k141_107_14 or k141_125_7
   MetaNetX MNXR97908

Subsystem: Arginine and proline metabolism